Pathway: Cobalamin transport and metabolism - Mycobacterium tuberculosis KZN 4207
KEGG pathway mtk04980
Organism: Mycobacterium tuberculosis KZN 4207 (Prokaryotes > Bacteria > Actinomycetota > Mycobacterium)
Genes are placed on KEGG's reference pathway by orthology. The organism may not use every step.
Class: Organismal Systems > Digestive system

[Interactions and regulation (reference wiring, genes placed by orthology)]
TBSG_02680 [MMAB] activates Cob(II)alamin by binding.
Cobamide coenzyme activates TBSG_02498 [MUT]/TBSG_02499 [MUT].
Cobamide coenzyme binds TBSG_02495 [MMAA].
TBSG_02495 [MMAA] binds TBSG_02498 [MUT]/TBSG_02499 [MUT].

[Genes]
TBSG_02680: conserved hypothetical protein [K00798; EC 2.5.1.17]
TBSG_02495: arginine/ornithine transport system ATPase [K07588; EC 3.6.5.-]
TBSG_02498: methylmalonyl-CoA mutase large subunit mutB [K01847; EC 5.4.99.2]
TBSG_02499: methylmalonyl-CoA mutase small subunit mutA [K01847; EC 5.4.99.2]
TBSG_01869: 5-methyltetrahydrofolate-homocysteine methyltransferase metH [K00548; EC 2.1.1.13]
